Cardiolipin Biosynthesis CL(14:1(9Z)/18:1(11Z)/18:1(9Z)/22:1(9Z)) (SMP0010462, PW011320)

Organism: Saccharomyces cerevisiae
Category: Metabolite Pathway / Metabolic

Description
The biosynthesis of cardiolipin (CL) begins in the endoplasmic reticulum. Glycerone phosphate interacts with an NADPH resulting in the release of NADP and glycerol 3-phosphate. Glycerol 3-phosphate reacts with glycerol-3-phosphate O-acyltransferase resulting in the release of 1-acyl-sn-glycerol 3-phosphate (lysophosphatidic acid or LysoPA). The resulting compound reacts with an acyl-CoA via lysophosphatidate acyltransferase, resulting in the release of a phosphatidic acid (PA or 1,2-diacyl-sn-glycerol 3-phosphate). Phosphatidic acid is transported to the mitochondrial outer membrane. Once in, it gets transported into the mitochondrial inner membrane. The phosphatidic acid reacts with cytidine triphosphate through a phosphatidate cytidyltransferase resulting in the release of a CDP-diacylglycerol (CDP-DG). The resulting compound reacts with a glycerol 3-phosphate through a CDP-diacylglycerol-glycerol-3-phosphate 3-phosphatidyltransferase resulting in the release of cytidine monophosphate and phosphatidylglycerophosphate (PGP). PGP reacts with phosphatidylglycerophosphatase GEP4 resulting in the release of phosphatidylglycerol (PG). PG reacts with a CDP-DG through a cardiolipin synthase resulting in the release of CL and cytidine monophosphate. Cardiolipin remodelling begins with the removal of an acyl chain to form 1-monolysocardiolipin (1-MLCL) via the lipase Cld1p. This is followed by the enzyme Taz1p transferring an acyl chain from a phospholipid (e.g. phosphatidylcholine) to reform cardiolipin.

Reactions
1. Hydrogen Ion + Glycerone phosphate + NADPH => NADP + Glycerol 3-phosphate
2. (2E)-Hexadecenoyl-CoA + Glycerol 3-phosphate => Coenzyme A + 1-palmitoylglycerol 3-phosphate; catalyst: Glycerol-3-phosphate O-acyltransferase (GPT2, SCT1)
3. Palmityl-CoA + 1-palmitoylglycerol 3-phosphate => Coenzyme A + PA(14:1(9Z)/18:1(11Z)); catalyst: oleoyl-CoA: lysophosphatidate acyltransferase (LOA1, ALE1, TGL4, SLC1, TGL5)
4. Transport: PA(14:1(9Z)/18:1(11Z)) [Endoplasmic Reticulum] => PA(14:1(9Z)/18:1(11Z)) [Mitochondrial Outer Membrane]; transporter: ERMES COMPLEX (MMM1, MDM12, MDM10, MDM34)
5. Transport: PA(14:1(9Z)/18:1(11Z)) [Mitochondrial Outer Membrane] => PA(14:1(9Z)/18:1(11Z)) [Inner Membrane]; transporter: Ups1/Mdm35p heterodimer (UPS1, MDM35)
6. Cytidine triphosphate + PA(14:1(9Z)/18:1(11Z)) + Hydrogen Ion => CDP-DG(14:1(9Z)/18:1(11Z)) + Pyrophosphate; catalyst: Phosphatidate cytidylyltransferase (CDS1, TAM41); EC 2.7.7.41
7. CDP-DG(14:1(9Z)/18:1(11Z)) + Glycerol 3-phosphate => Cytidine monophosphate + PGP(14:1(9Z)/18:1(11Z)) + Hydrogen Ion; catalyst: CDP-diacylglycerol--glycerol-3-phosphate 3-phosphatidyltransferase (PGS1); EC 2.7.8.5
8. PGP(14:1(9Z)/18:1(11Z)) + Water => PG(14:1(9Z)/18:1(11Z)) + Phosphate; catalyst: Phosphatidylglycerophosphatase GEP4, mitochondrial (GEP4); EC 3.1.3.27
9. CDP-DG(18:1(9Z)/22:1(9Z)) + PG(14:1(9Z)/18:1(11Z)) => Cytidine monophosphate + CL(14:1(9Z)/18:1(11Z)/18:1(9Z)/22:1(9Z)) + Hydrogen Ion; catalyst: Cardiolipin synthase (CMP-forming) (CRD1); EC 2.7.8.41
10. CL(14:1(9Z)/18:1(11Z)/18:1(9Z)/22:1(9Z)) => CL(14:1(9Z)/18:1(11Z)/18:1(9Z)/22:1(9Z)) (the change is not specified)
11. CL(14:1(9Z)/18:1(11Z)/18:1(9Z)/22:1(9Z)) => 1-MLCL(0:0/16:0/16:0/16:0); catalyst: lipase Cldp1 (CENPK1137D_3078)
12. 1-MLCL(0:0/16:0/16:0/16:0) => 2-MLCL(16:0/16:0/16:0/0:0)
13. 2-MLCL(16:0/16:0/16:0/0:0) => 2-MLCL(16:0/16:0/16:0/0:0) (the change is not specified)
14. 2-MLCL(16:0/16:0/16:0/0:0) => CL(14:1(9Z)/18:1(11Z)/18:1(9Z)/22:1(9Z)); catalyst: transacylase Taz1p (CENPK1137D_1833)

Proteins
Glycerol-3-phosphate O-acyltransferase 2 (GPT2, P36148); Glycerol-3-phosphate O-acyltransferase 1 (SCT1, P32784); acyl-CoA:lyso-phospholipid acyltransferase (ALE1, Q08548); Probable 1-acyl-sn-glycerol-3-phosphate acyltransferase (SLC1, P33333); Lipase 4 (TGL4, P36165); Lysophosphatidic acid:oleoyl-CoA acyltransferase 1 (LOA1, Q06508); Lipase 5 (TGL5, Q12043); CDP-diacylglycerol--glycerol-3-phosphate 3-phosphatidyltransferase (PGS1, P25578); Phosphatidate cytidylyltransferase, mitochondrial (TAM41, P53230); Phosphatidylglycerophosphatase GEP4, mitochondrial (GEP4, P38812); Protein UPS1, mitochondrial (UPS1, Q05776); Mitochondrial distribution and morphology protein 34 (MDM34, P53083); Phosphatidate cytidylyltransferase (CDS1, P38221); Mitochondrial distribution and morphology protein 35 (MDM35, O60200); Maintenance of mitochondrial morphology protein 1 (MMM1, P41800); Mitochondrial distribution and morphology protein 10 (MDM10, P18409); Mitochondrial distribution and morphology protein 12 (MDM12, Q92328); Cardiolipin synthase (CMP-forming) (CRD1, Q07560); lipase Cldp1 (CENPK1137D_3078, N1P9W4); transacylase Taz1p (CENPK1137D_1833, N1NWI7)

Metabolites
(2E)-Hexadecenoyl-CoA; 1-MLCL(0:0/16:0/16:0/16:0); 1-palmitoylglycerol 3-phosphate; 2-MLCL(16:0/16:0/16:0/0:0); CDP-DG(14:1(9Z)/18:1(11Z)); CDP-DG(18:1(9Z)/22:1(9Z)); CL(14:1(9Z)/18:1(11Z)/18:1(9Z)/22:1(9Z)); Coenzyme A; Cytidine monophosphate; Cytidine triphosphate; Glycerol 3-phosphate; Glycerone phosphate; Hydrogen Ion; NADP; NADPH; PA(14:1(9Z)/18:1(11Z)); PG(14:1(9Z)/18:1(11Z)); PGP(14:1(9Z)/18:1(11Z)); Palmityl-CoA; Phosphate; Pyrophosphate; Water

References
PMID 8196651, PMID 7961476, PMID 15210723, PMID 7476212, PMID 8789261, PMID 9169874, PMID 11544256, PMID 8196765, PMID 24374639, PMID 7608137, PMID 1332308, PMID 8972579, PMID 8203164